Carbon fixation pathways in prokaryotes in Methanothermus fervidus (strain ATCC 43054 / DSM 2088 / JCM 10308 / V24 S)
Subsystem of Path2Models BMID000000140311, a genome-scale metabolic model of Methanothermus fervidus (strain ATCC 43054 / DSM 2088 / JCM 10308 / V24 S). It holds 21 reactions and 44 genes.
The model assigns no subsystems; reactions are grouped by the KEGG pathway of their KEGG reaction, so a group may be only a fragment of its pathway. Arrows are two-way because the pipeline did not curate directions.

1. Succinate:CoA ligase (ADP-forming) (MNXR4958_i), EC 6.2.1.4, 6.2.1.5
   ADP + phosphate + succinyl-CoA(5-) <-> CoA + succinate(2-) + ATP  (intracellular)
   Genes: sucD [Mfer_0011] or sucC [Mfer_0032]

2. Succinate:(acceptor) oxidoreductase (MNXR55430_i), EC 1.3.5.1, 1.3.99.1
   H(+) + succinate(2-) + FAD <-> H(+) + FADH2 + fumarate(2-)  (intracellular)
   Genes: MFER_RS00445 [Mfer_0085] or MFER_RS01170 [Mfer_0228]

3. (S)-malate hydro-lyase (fumarate-forming) (MNXR2338_i), EC 4.2.1.2
   H2O + fumarate(2-) <-> (S)-malate  (intracellular)
   Genes: MFER_RS00635 [Mfer_0123] or MFER_RS01360 [Mfer_0266] or MFER_RS03420 [Mfer_0671] or MFER_RS03575 [Mfer_0702] or MetaCyc_GC24_279_MONOMER or MetaCyc_GC24_731_MONOMER

4. succinyl-CoA:malate CoA-transferase (MNXR14596_i), EC 2.8.3.-
   succinyl-CoA(5-) + (S)-malate <-> (S)-malyl-CoA + succinate(2-)  (intracellular)
   Genes: sucD [Mfer_0011] or sucC [Mfer_0032]

5. (S)-malate:NAD+ oxidoreductase (MNXR3464_i), EC 1.1.1.299, 1.1.1.37, 1.1.1.38
   H(+) + NADH(2-) + oxaloacetate <-> NAD(+) + (S)-malate  (intracellular)
   Genes: MetaCyc_GC24_404_MONOMER

6. Acetyl-CoA:acetyl-CoA C-acetyltransferase (MNXR341_i), EC 2.3.1.16, 2.3.1.9
   CoA + acetoacetyl-CoA(4-) <-> 2 acetyl-CoA(4-)  (intracellular)
   Genes: MFER_RS00420 [Mfer_0082]

7. pyruvate:ferredoxin 2-oxidoreductase (CoA-acetylating) (MNXR56605_i), EC 1.2.7.-, 1.2.7.1
   H(+) + CO(2) + reduced ferredoxin + acetyl-CoA(4-) <-> CoA + oxidized ferredoxin + pyruvate  (intracellular)
   Genes: porC [Mfer_0260] or porD [Mfer_0261] or porA [Mfer_0262] or porB [Mfer_0263] or MFER_RS05355 [Mfer_1051] or MetaCyc_GC24_273_MONOMER or MetaCyc_GC24_274_MONOMER or MetaCyc_GC24_275_MONOMER or MetaCyc_GC24_276_MONOMER

8. 2-oxoglutarate:ferredoxin oxidoreductase (decarboxylating) (MNXR3972_i), EC 1.2.7.3
   2 H(+) + CO(2) + 2 reduced ferredoxin + succinyl-CoA(5-) <-> CoA + 2 oxidized ferredoxin + 2-oxoglutarate  (intracellular)
   Genes: MFER_RS00175 [Mfer_0033] or MFER_RS00180 [Mfer_0034] or MFER_RS00185 [Mfer_0035] or MFER_RS00190 [Mfer_0036] or MFER_RS05355 [Mfer_1051]

9. carbon-monoxide,water:ferredoxin oxidoreductase (MNXR8397_i), EC 1.2.7.4
   CO(2) + reduced ferredoxin <-> oxidized ferredoxin + H2O + carbon monoxide(1+)  (intracellular)
   Genes: cdhB [Mfer_0526] or cdhA [Mfer_0527]

10. Pyruvate:carbon-dioxide ligase (ADP-forming) (MNXR4112_i), EC 6.4.1.1
   pyruvate + ATP + bicarbonate <-> H(+) + oxaloacetate + ADP + phosphate  (intracellular)
   Genes: oadA [Mfer_0386] or MetaCyc_GC24_125_MONOMER or MetaCyc_GC24_401_MONOMER

11. phosphate:oxaloacetate carboxy-lyase (adding phosphate;phosphoenolpyruvate-forming) (MNXR4381_i), EC 4.1.1.31
   H(+) + oxaloacetate + phosphate <-> CO(2) + H2O + phosphoenolpyruvate  (intracellular)
   Genes: ppcA [Mfer_0309]

12. formate:NADP+ oxidoreductase (MNXR6148_i), EC 1.2.1.2, 1.2.1.43
   formate + NADP(+) <-> CO(2) + NADPH  (intracellular)
   Genes: fdhF [Mfer_0694] or MFER_RS03540 [Mfer_0695] or MFER_RS03690 [Mfer_0725] or MFER_RS03695 [Mfer_0726] or MetaCyc_GC24_723_MONOMER

13. ATP:pyruvate,water phosphotransferase (MNXR4414_i), EC 2.7.9.2
   H2O + pyruvate + ATP <-> 2 H(+) + AMP + phosphoenolpyruvate + phosphate  (intracellular)
   Genes: ppsA [Mfer_0125] or MetaCyc_GC24_134_MONOMER

14. acetyl-CoA:oxaloacetate C-acetyltransferase [(pro-S)-carboxymethyl-forming, ADP-phosphorylating] (MNXR389_i), EC 2.3.3.8, 4.1.3.6
   CoA + citrate + ATP <-> acetyl-CoA(4-) + oxaloacetate + ADP + phosphate  (intracellular)
   Genes: MFER_RS03425 [Mfer_0672]

15. Acetate:CoA ligase (AMP-forming) (MNXR453_i), EC 6.2.1.1
   diphosphate(3-) + AMP + acetyl-CoA(4-) <-> CoA + acetate + ATP  (intracellular)
   Genes: acs [Mfer_0074] or MFER_RS02095 [Mfer_0415] or MetaCyc_GC24_80_MONOMER

16. ATP:acetate phosphotransferase (MNXR390_i), EC 2.7.2.1, 2.7.2.15
   acetyl phosphate(2-) + ADP <-> acetate + ATP  (intracellular)

17. acetyl-CoA:phosphate acetyltransferase (MNXR4502_i), EC 2.3.1.8
   CoA + acetyl phosphate(2-) <-> acetyl-CoA(4-) + phosphate  (intracellular)

18. citrate hydro-lyase (cis-aconitate-forming) (MNXR443_i), EC 4.2.1.3, 4.2.1.4
   H2O + cis-aconitate(3-) <-> citrate  (intracellular)
   Genes: MetaCyc_GC24_515_MONOMER or MetaCyc_GC24_941_MONOMER

19. 5,10-methylenetetrahydrofolate:NADP+ oxidoreductase (MNXR3642_i), EC 1.5.1.5
   (6R)-5,10-methylenetetrahydrofolate + NADP(+) <-> (6R)-5,10-methenyltetrahydrofolate + NADPH  (intracellular)

20. 5,10-Methenyltetrahydrofolate 5-hydrolase (decyclizing) (MNXR3641_i), EC 3.5.4.9, 6.3.4.3
   H2O + (6R)-5,10-methenyltetrahydrofolate <-> H(+) + 10-formyltetrahydrofolate(2-)  (intracellular)

21. Formate:tetrahydrofolate ligase (ADP-forming) (MNXR2319_i), EC 3.5.4.9, 6.3.4.3
   ATP + formate + (6S)-5,6,7,8-tetrahydrofolate <-> 10-formyltetrahydrofolate(2-) + ADP + phosphate  (intracellular)